AGORA2 Escherichia coli H120: Methionine and cysteine metabolism
Organism: Escherichia coli H120
28 reactions and 38 genes.

1. homoserine O-succinyltransferase, EC 2.3.1.46
   L-homoserine + Succinyl-CoA → CoA + O-Succinyl-L-homoserine  (cytosol)
   Genes: 656383.3.2272.peg

2. O-succinylhomoserine lyase reversible, EC 4.2.99.9
   L-cysteine + O-Succinyl-L-homoserine ⇌ L-cystathionine + H+ + Succinate  (cytosol)
   Genes: EREG_RS00705 or WP_001352864.1

3. cystathionine b-lyase, EC 4.4.1.8
   L-cystathionine + H2O → L-homocysteine + Ammonium + Pyruvate  (cytosol)
   Genes: 656383.3.1771_18.peg

4. Adenosylhomocysteinase, EC 3.3.1.1
   S-Adenosyl-L-homocysteine + H2O ⇌ Adenosine + L-homocysteine  (cytosol)
   Genes: WP_001007137.1

5. Cystathionine Beta-Synthase, EC 4.2.1.22
   L-homocysteine + L-serine → L-cystathionine + H2O  (cytosol)
   Genes: 656383.3.3775_5.peg or 656383.3.3782_7.peg

6. Methionine Synthase, EC 2.1.1.13
   5-Methyltetrahydrofolate + L-homocysteine → H+ + L-methionine + 5,6,7,8-Tetrahydrofolate  (cytosol)
   Genes: 656383.3.2278.peg

7. Methionine Adenosyltransferase, EC 2.5.1.6
   ATP + H2O + L-methionine → S-Adenosyl-L-methionine + phosphate + Diphosphate  (cytosol)
   Genes: EREG_RS14445 or EREG_RS26735

8. Methyltransferase, EC 2.1.1.-
   5 Methyltetrahydropteroyltri L glutamate + S-Adenosyl-L-homocysteine + H+ ⇌ S-Adenosyl-L-methionine + Tetrahydropteroyltri L glutamate  (cytosol)
   Genes: WP_000153974.1 or EREG_RS01765

9. S-adenosyl-L-methionine:(S)-coclaurine-N-methyltransferase
   S-Adenosyl-L-methionine + (S)-Coclaurine ⇌ S-Adenosyl-L-homocysteine + H+ + (S)-N-Methylcoclaurine  (cytosol)
   Genes: WP_001286555.1 or EREG_RS20115

10. S-adenosylhomocysteine nucleosidase reversible, EC 3.2.2.9
   S-Adenosyl-L-homocysteine + H2O ⇌ Adenine + S-Ribosyl-L-homocysteine  (cytosol)
   Genes: EREG_RS09865 and EREG_RS09865

11. S-ribosylhomocysteine cleavage enzyme, EC 4.4.1.21
   S-Ribosyl-L-homocysteine → 4,5-dihydroxy-2,3-pentanedione + L-homocysteine  (cytosol)
   Genes: WP_001130210.1 or EREG_RS13135

12. 5 methyltetrahydropteroyltriglutamate homocysteine S methyltransferase, EC 2.1.1.14
   5 Methyltetrahydropteroyltri L glutamate + L-homocysteine → L-methionine + Tetrahydropteroyltri L glutamate  (cytosol)
   Genes: 656383.3.4671_18.peg

13. methionine g lyase, EC 4.4.1.11
   H2O + L-methionine → 2-Oxobutanoate + Methanethiol + Ammonium  (cytosol)
   Genes: EREG_RS22175

14. O-succinylhomoserine lyase (elimination), reversible, EC 4.2.99.9
   H2O + O-Succinyl-L-homoserine ⇌ 2-Oxobutanoate + H+ + Ammonium + Succinate  (cytosol)
   Genes: EREG_RS00705 or WP_001352864.1

15. L-methionine methanethiol-lyase
   L-methionine ⇌ 2-Aminobut-2-enoate + Methanethiol  (cytosol)
   Genes: EREG_RS22175

16. L-methionine-S-oxide reductase, reversible, EC 1.8.4.13, 1.8.4.14
   L-Methionine Sulfoxide + Reduced thioredoxin ⇌ H2O + L-methionine + Oxidized thioredoxin  (cytosol)
   Genes: EREG_RS11580

17. cysteine synthase (Thiosulfate), EC 2.5.1.47
   O-Acetyl-L-serine + Reduced thioredoxin + thiosulfate(2-) ⇌ Acetate + L-cysteine + H+ + Sulfite + Oxidized thioredoxin  (cytosol)
   Genes: EREG_RS05745

18. Cysteine Desulfhydrase, EC 4.4.1.1
   L-cysteine + H2O → Hydrogen sulfide + Ammonium + Pyruvate  (cytosol)
   Genes: EREG_RS14855 or WP_000763931.1

19. cysteine synthase, EC 2.5.1.47
   O-Acetyl-L-serine + Hydrogen sulfide → Acetate + L-cysteine + H+  (cytosol)
   Genes: 656383.3.3775_5.peg or 656383.3.3782_7.peg

20. O-Acetyl-L-homoserine succinate-lyase (adding cysteine), EC 2.5.1.48
   O-Acetyl-L-homoserine + L-cysteine → Acetate + L-cystathionine + H+  (cytosol)
   Genes: 656383.3.4894.peg

21. 3-sulfolactate bisulfite-lyase
   3-Sulfolactate ⇌ H+ + Pyruvate + Sulfite  (cytosol)
   Genes: WP_001237796.1 or EREG_RS20885

22. 3-Mercaptopyruvate:Cyanide Sulfurtransferase, EC 2.8.1.2
   3-mercaptopyruvate + Sulfite → Pyruvate + thiosulfate(2-)  (cytosol)
   Genes: WP_000951213.1 or EREG_RS16440

23. S-adenosyl-L-methionine:S-adenosyl-L-methionine 3-amino-3-carboxypropyltransferase
   3 S-Adenosyl-L-methionine ⇌ 3 5-Methylthioadenosine + 4 H+ + Nicotianamine  (cytosol)
   Genes: EREG_RS05745

24. 3-Mercaptopyruvate Sulfurtransferase, EC 2.8.1.2
   hydrogen cyanide + 3-mercaptopyruvate → H+ + Pyruvate + thiocyanate  (cytosol)
   Genes: EREG_RS16440 or WP_000951213.1

25. RE3009C
   Phosphoadenosine phosphosulfate + Reduced thioredoxin → 2 H+ + adenosine 3,5-bismonophosphate(4-) + Sulfite + Oxidized thioredoxin  (cytosol)
   Genes: (EREG_RS13545 and unknown gene) or (WP_000526503.1 or WP_000213028.1)

26. Serine acetyltransferase (EC 2.3.1.30)
   Acetyl-CoA + L-serine → O-Acetyl-L-serine + CoA  (cytosol)
   Genes: 656383.3.4294_1.peg

27. 2-keto-4-methylthiobutyrate transamination, EC 2.6.1.5, 2.6.1.57
   2-keto-4-methylthiobutyrate + L-glutamate → 2-Oxoglutarate + L-methionine  (cytosol)
   Genes: EREG_RS07645

28. L-Serine Ammonia-Lyase Ec:4.3.1.17
   L-serine → Ammonium + Pyruvate  (cytosol)
   Genes: WP_000624309.1 or WP_000622115.1 or ((EREG_RS13715 or EREG_RS15345 or EREG_RS21680) and (EREG_RS13715 or EREG_RS21680 or EREG_RS15345))